A KEGG organism pathway
Organism: Marinobacter sp. BSs20148 (Prokaryotes > Bacteria > other Gammaproteobacteria > Marinobacter)
The steps and any description are KEGG's general ones. This genome's genes are matched to them by orthology.

Reaction sequence 1:
(1) Phosphatidate => CDP-diacylglycerol. CTP + Phosphatidate <=> Diphosphate + CDP-diacylglycerol (R01799, EC 2.7.7.41). Catalysed by phosphatidate cytidylyltransferase: cdsA (MRBBS_1159).
(2) CDP-diacylglycerol => Phosphatidylserine. CDP-diacylglycerol + L-Serine <=> CMP + Phosphatidylserine (R01800, EC 2.7.8.8). Catalysed by CDP-diacylglycerol---serine O-phosphatidyltransferase: pssA (MRBBS_0745).
(3) Phosphatidylserine => Phosphatidylethanolamine. Phosphatidylserine <=> Phosphatidylethanolamine + CO2 (R02055, EC 4.1.1.65). Catalysed by phosphatidylserine decarboxylase: psd (MRBBS_1609), psd (MRBBS_2763).

Further reactions:
Phosphatidylcholine => 1-Acyl-sn-glycero-3-phosphocholine. Phosphatidylcholine + H2O <=> 1-Acyl-sn-glycero-3-phosphocholine + Fatty acid (R01315, EC 3.1.1.4). Catalysed by phospholipase A1/A2: MRBBS_0471.
Phosphatidylcholine => 2-Acyl-sn-glycero-3-phosphocholine. Phosphatidylcholine + H2O <=> 2-Acyl-sn-glycero-3-phosphocholine + Fatty acid (R01316, EC 3.1.1.32). Catalysed by phospholipase A1/A2: MRBBS_0471.
sn-Glycero-3-phosphocholine => sn-Glycerol 3-phosphate + Choline. sn-Glycero-3-phosphocholine + H2O <=> Choline + sn-Glycerol 3-phosphate (R01030, EC 3.1.4.46). Catalysed by glycerophosphoryl diester phosphodiesterase: yhdW (MRBBS_1070), glpQ1 (MRBBS_1172).
sn-Glycerol 3-phosphate <=> Glycerone phosphate. sn-Glycerol 3-phosphate + NAD+ <=> Glycerone phosphate + NADH + H+ (R00842, EC 1.1.1.94). Catalysed by glycerol-3-phosphate dehydrogenase (NAD(P)+): gpsA (MRBBS_2066).
1-Acyl-sn-glycerol 3-phosphate => Phosphatidate. Phosphatidate + CoA <=> 1-Acyl-sn-glycerol 3-phosphate + Acyl-CoA (R02241, EC 2.3.1.51). Catalysed by 1-acyl-sn-glycerol-3-phosphate acyltransferase: acl-2 (MRBBS_3092), plsC (MRBBS_3648).
sn-Glycerol 3-phosphate <=> Glycerone phosphate. sn-Glycerol 3-phosphate + NADP+ <=> Glycerone phosphate + NADPH + H+ (R00844, EC 1.1.1.94). Catalysed by glycerol-3-phosphate dehydrogenase (NAD(P)+): gpsA.
sn-Glycerol 3-phosphate <=> Glycerone phosphate. sn-Glycerol 3-phosphate + FAD <=> Glycerone phosphate + FADH2 (R00848, EC 1.1.5.3). Catalysed by glycerol-3-phosphate dehydrogenase: MRBBS_0349, glpD (MRBBS_2420).
sn-Glycerol 3-phosphate => 1-Acyl-sn-glycerol 3-phosphate. sn-Glycerol 3-phosphate + Acyl-CoA <=> 1-Acyl-sn-glycerol 3-phosphate + CoA (R00851, EC 2.3.1.15). Catalysed by glycerol-3-phosphate O-acyltransferase: plsB (MRBBS_2637).
sn-Glycerol 3-phosphate => 1-Acyl-sn-glycerol 3-phosphate. Acyl phosphate + sn-Glycerol 3-phosphate <=> 1-Acyl-sn-glycerol 3-phosphate + Orthophosphate (R12241, EC 2.3.1.275). Catalysed by acyl phosphate:glycerol-3-phosphate acyltransferase: plsY (MRBBS_0565).
Phosphatidylserine => 2-Acyl-sn-glycero-3-phosphoserine. Phosphatidylserine + H2O <=> 2-Acyl-sn-glycero-3-phosphoserine + Fatty acid (R04034, EC 3.1.1.32). Catalysed by phospholipase A1/A2: MRBBS_0471.
Ethanolamine <=> Acetaldehyde. Ethanolamine <=> Acetaldehyde + Ammonia (R00749, EC 4.3.1.7). Catalysed by ethanolamine ammonia-lyase large subunit: eutB (MRBBS_0352); ethanolamine ammonia-lyase small subunit: eutC (MRBBS_0353).
Phosphatidylethanolamine => 1-Acyl-sn-glycero-3-phosphoethanolamine. Phosphatidylethanolamine + H2O <=> 1-Acyl-sn-glycero-3-phosphoethanolamine + Fatty acid (R02053, EC 3.1.1.4). Catalysed by phospholipase A1/A2: MRBBS_0471.
sn-Glycero-3-phosphoethanolamine => Ethanolamine + sn-Glycerol 3-phosphate. sn-Glycero-3-phosphoethanolamine + H2O <=> Ethanolamine + sn-Glycerol 3-phosphate (R01470, EC 3.1.4.46). Catalysed by glycerophosphoryl diester phosphodiesterase: yhdW, glpQ1.
Phosphatidylethanolamine => 2-Acyl-sn-glycero-3-phosphoethanolamine. Phosphatidylethanolamine + H2O <=> 2-Acyl-sn-glycero-3-phosphoethanolamine + Fatty acid (R02054, EC 3.1.1.32). Catalysed by phospholipase A1/A2: MRBBS_0471.
CDP-diacylglycerol => Phosphatidylglycerophosphate. CDP-diacylglycerol + sn-Glycerol 3-phosphate <=> CMP + Phosphatidylglycerophosphate (R01801, EC 2.7.8.5). Catalysed by CDP-diacylglycerol---glycerol-3-phosphate 3-phosphatidyltransferase: pgsA (MRBBS_1809).
Phosphatidylglycerophosphate => Phosphatidylglycerol. Phosphatidylglycerophosphate + H2O <=> Phosphatidylglycerol + Orthophosphate (R02029, EC 3.1.3.27). Catalysed by phosphatidylglycerophosphatase A: pgpA (MRBBS_0713).
CDP-diacylglycerol + Phosphatidylglycerol => Cardiolipin. Phosphatidylglycerol + CDP-diacylglycerol <=> Cardiolipin + CMP (R02030, EC 2.7.8.41). Catalysed by cardiolipin synthase (CMP-forming): pgsA (MRBBS_1459).
Phosphatidylglycerol => Cardiolipin. 2 Phosphatidylglycerol <=> Cardiolipin + Glycerol (R07390, EC 2.7.8.-). Catalysed by cardiolipin synthase A/B: cls (MRBBS_0512).

Name of this pathway: Glycerophospholipid metabolism - Marinobacter sp. BSs20148
KEGG pathway mbs00564
Class: Metabolism > Lipid metabolism

Modules complete in this genome:
Phosphatidylethanolamine (PE) biosynthesis, PA => PS => PE (M00093)
